Pathway: ABC transporters - Gordonia sp. 135
KEGG pathway god02010
Organism: Gordonia sp. 135 (Prokaryotes > Bacteria > Actinomycetota > Gordonia)
Derived from the reference map by orthology, which does not show that the pathway is active here.
Only part of this genome's gene assignments is listed here.
Class: Environmental Information Processing > Membrane transport

The ATP-binding cassette (ABC) transporters form one of the largest known protein families, and are widespread in bacteria, archaea, and eukaryotes. They couple ATP hydrolysis to active transport of a wide variety of substrates such as ions, sugars, lipids, sterols, peptides, proteins, and drugs. The structure of a prokaryotic ABC transporter usually consists of three components; typically two integral membrane proteins each having six transmembrane segments, two peripheral proteins that bind and hydrolyze ATP, and a periplasmic (or lipoprotein) substrate-binding protein. Many of the genes for the three components form operons as in fact observed in many bacterial and archaeal genomes. On the other hand, in a typical eukaryotic ABC transporter, the membrane spanning protein and the ATP-binding protein are fused, forming a multi-domain protein with the membrane-spanning domain (MSD) and the nucleotide-binding domain (NBD).

Interactions and regulation (reference wiring, genes placed by orthology)
Sulfate/Thiosulfate is linked to the complex of cysA + cysW + cysT (relation type not given).
Orthophosphate is linked to the complex of GKZ92_18670 [pstB] + pstA + pstC + pstS (relation type not given).
Orthophosphoric monoester is linked to the complex of phnC + GKZ92_09625 [phnE] + phnD (relation type not given).
Lipopolysaccharide is linked to GKZ92_01460 [wzt] (relation type not given).
Thiamine is linked to GKZ92_16265 [thiQ] (relation type not given).
Fe3+ is linked to GKZ92_20605 [afuC] (relation type not given).
Molybdate is linked to the complex of GKZ92_21320 [modC]/GKZ92_21340 [modC] + modB + modA (relation type not given).
L-Glutamate is linked to GKZ92_13155 [gluA] (relation type not given).
Maltose/Maltodextrin is linked to ugpC (relation type not given).
Betaine/Choline/L-Proline is linked to GKZ92_07315 [opuA] (relation type not given).
Galactose oligosaccharide/Cyclomaltodextrin/Maltodextrin is linked to ugpC (relation type not given).
L-Valine/L-Leucine/L-Isoleucine is linked to the complex of GKZ92_05895 [livG] + GKZ92_11000 [livK] (relation type not given).
Melibiose/Raffinose/Isomaltotriose is linked to ugpC (relation type not given).
Mannitol/D-Sorbitol is linked to the complex of ugpC + GKZ92_21990 [smoG] (relation type not given).
Urea is linked to the complex of urtE + urtD + urtC + urtB + urtA (relation type not given).
Sucrose/Maltose/alpha,alpha-Trehalose is linked to ugpC (relation type not given).
alpha,alpha-Trehalose/Maltose is linked to GKZ92_08755 [thuF] (relation type not given).
Glutathione is linked to GKZ92_02705 [gsiA] (relation type not given).
Cellobiose is linked to ugpC (relation type not given).
alpha-1,5-L-Arabinobiose/alpha-1,5-L-Arabinotriose/alpha-1,5-L-Arabinotetraose is linked to ugpC (relation type not given).
Chitobiose is linked to ugpC (relation type not given).
Phospholipid is linked to the complex of GKZ92_05080 [mlaF] + GKZ92_00290 [mlaE] + GKZ92_00270 [mlaD] group (GKZ92_00270 [mlaD], GKZ92_18735 [mlaD], GKZ92_18750 [mlaD], GKZ92_19745 [mlaD]) (relation type not given).
Manganese is linked to GKZ92_16890 [mntA] (relation type not given).
Coelichelin/Fe-enterobactin is linked to the complex of GKZ92_19180 [fepC] + GKZ92_19175 [fepG] (relation type not given).
D-Glucose/D-Mannose is linked to ugpC (relation type not given).
AI-2/D-Ribose/D-Xylose is linked to GKZ92_00895 [rbsA] (relation type not given).
Biotin is linked to GKZ92_08090 [bioY] (relation type not given).
Biotin is linked to GKZ92_08090 [bioY] (relation type not given).

Genes
GKZ92_05895: ATP-binding cassette domain-containing protein [K01995]
GKZ92_11000: ABC transporter substrate-binding protein [K01999]
GKZ92_20605: ATP-binding cassette domain-containing protein [K02010; EC 7.2.2.7]
GKZ92_21320: ATP-binding cassette domain-containing protein [K02017; EC 7.3.2.5]
GKZ92_21340: ATP-binding cassette domain-containing protein [K02017; EC 7.3.2.5]
modB (GKZ92_21345): molybdate transport system permease protein [K02018]
modA (GKZ92_21350): molybdate transport system substrate-binding protein [K02020]
GKZ92_18670: phosphate ABC transporter ATP-binding protein [K02036; EC 7.3.2.1]
pstC (GKZ92_18680): phosphate transport system permease protein [K02037]
pstA (GKZ92_18675): phosphate transport system permease protein [K02038]
pstS (GKZ92_18685): phosphate transport system substrate-binding protein [K02040]
phnC (GKZ92_09630): phosphonate ABC transporter ATP-binding protein [K02041; EC 7.3.2.2]
GKZ92_09625: ABC transporter permease subunit [K02042]
phnD (GKZ92_09635): phosphonate transport system substrate-binding protein [K02044]
cysA (GKZ92_15420): sulfate ABC transporter ATP-binding protein [K02045; EC 7.3.2.3]
cysT (GKZ92_15430): sulfate/thiosulfate transport system permease protein [K02046]
cysW (GKZ92_15425): sulfate/thiosulfate transport system permease protein [K02047]
GKZ92_16265: ATP-binding cassette domain-containing protein [K02062; EC 7.6.2.15]
GKZ92_05080: ATP-binding cassette domain-containing protein [K02065]
GKZ92_00290: ABC transporter permease [K02066]
GKZ92_00270: MCE family protein [K02067]
GKZ92_18735: MCE family protein [K02067]
GKZ92_18750: MCE family protein [K02067]
GKZ92_19745: MCE family protein [K02067]
GKZ92_08090: biotin transporter BioY [K03523]
GKZ92_07315: ATP-binding cassette domain-containing protein [K05847; EC 7.6.2.9]
GKZ92_01460: ATP-binding cassette domain-containing protein [K09691; EC 7.5.2.14]
ftsE (GKZ92_16930): cell division transport system ATP-binding protein [K09812]
GKZ92_13155: ATP-binding cassette domain-containing protein [K10008; EC 7.4.2.1]
ugpC (GKZ92_08765): multiple sugar transport system ATP-binding protein [K10112; EC 7.5.2.-]
ugpC (GKZ92_21985): multiple sugar transport system ATP-binding protein [K10112; EC 7.5.2.-]
GKZ92_21990: ABC transporter permease subunit [K10229]
GKZ92_08755: ABC transporter permease subunit [K10237]
GKZ92_00895: ATP-binding cassette domain-containing protein [K10441; EC 7.5.2.7]
GKZ92_16890: ATP-binding cassette domain-containing protein [K11603; EC 7.2.2.5]
urtA (GKZ92_16510): urea transport system substrate-binding protein [K11959]
urtB (GKZ92_16505): urea transport system permease protein [K11960]
urtC (GKZ92_16500): urea transport system permease protein [K11961]
urtD (GKZ92_16495): urea transport system ATP-binding protein [K11962]
urtE (GKZ92_16490): urea transport system ATP-binding protein [K11963]
GKZ92_02705: dipeptide ABC transporter ATP-binding protein [K13892]
cydC (GKZ92_04150): ATP-binding cassette, subfamily C, bacterial CydC [K16012]
cydD (GKZ92_04145): ATP-binding cassette, subfamily C, bacterial CydD [K16013]
GKZ92_04955: ATP-binding cassette domain-containing protein [K18230]
GKZ92_21715: ATP-binding cassette domain-containing protein [K18887]
GKZ92_19175: iron chelate uptake ABC transporter family permease subunit [K23187]
GKZ92_19180: ATP-binding cassette domain-containing protein [K23188; EC 7.2.2.17, 7.2.2.-]
